Transport, Extracellular in Homo sapiens (part 2 of 2)
Subsystem of Recon1_RPMI1640_FVA (opencobra/cobratoolbox), a genome-scale metabolic model of Homo sapiens. It holds 343 reactions and 189 genes.

147. Folate transport via anion exchange (FOLt2)
   Folate [extracellular space] + Hydroxide ion HO [cytosol] => Folate [cytosol] + Hydroxide ion HO [extracellular space]
   Genes: (SLC19A1) or (SLC19A1)

148. Thiamine triphosphate transport in via anion antiport (THMTPt)
   3 Hydroxide ion HO [extracellular space] + Thiamin triphosphate C12H16N4O10P3S [cytosol] => 3 Hydroxide ion HO [cytosol] + Thiamin triphosphate C12H16N4O10P3S [extracellular space]
   Genes: (SLC19A1) or (SLC19A1)

149. ABTti
   L Arabinitol C5H12O5 [cytosol] => L Arabinitol C5H12O5 [extracellular space]

150. Acetoacetate transport via proton symport (ACACt2)
   Acetoacetate [cytosol] + H+ [cytosol] => Acetoacetate [extracellular space] + H+ [extracellular space]
   Genes: (SLC16A1) or (SLC16A7)

151. Acetaldehyde reversible transport (ACALDt)
   Acetaldehyde [cytosol] => Acetaldehyde [extracellular space]

152. Acetone transport via proton symport (ACETONEt2)
   Acetone [cytosol] + H+ [cytosol] => Acetone [extracellular space] + H+ [extracellular space]
   Genes: (SLC16A1) or (SLC16A3) or (SLC16A7)

153. Acetylcholine secretion via secretory vesicle (ATP driven) (ACHVESSEC)
   3 Acetylcholine [cytosol] + 2 ATP C10H12N5O13P3 [cytosol] + 2 H2O [cytosol] => 3 Acetylcholine [extracellular space] + 2 ADP C10H12N5O10P2 [cytosol] + 2 H+ [cytosol] + 2 Phosphate [cytosol]
   Genes: SLC18A3

154. Acetate reversible transport via proton symport (ACt2r)
   Acetate [extracellular space] + H+ [extracellular space] <=> Acetate [cytosol] + H+ [cytosol]

155. Adenine transport via diffusion (ADEt)
   Adenine [cytosol] => Adenine [extracellular space]
   Genes: SLC29A2

156. Adrenaline secretion via secretory vesicle (ATP driven) (ADRNLPVESSEC)
   3 Adrenaline [cytosol] + 2 ATP C10H12N5O13P3 [cytosol] + 2 H2O [cytosol] => 2 ADP C10H12N5O10P2 [cytosol] + 3 Adrenaline [extracellular space] + 2 H+ [cytosol] + 2 Phosphate [cytosol]
   Genes: (SLC18A1) or (SLC18A2)

157. AKG transport via sodium symport (AKGt4_3)
   2-Oxoglutarate [cytosol] + 3 Sodium [cytosol] => 2-Oxoglutarate [extracellular space] + 3 Sodium [extracellular space]
   Genes: (SLC13A3) or (SLC13A3)

158. L-arginine transport in via sodium symport (ARGt4)
   arg-L [extracellular space] + Sodium [extracellular space] => arg-L [cytosol] + Sodium [cytosol]
   Genes: SLC6A14

159. ARGtiDF
   arg-L [extracellular space] => arg-L [cytosol]
   Genes: (SLC7A3) or (SLC38A4) or (SLC7A2) or (SLC7A1)

160. L-ascorbate transport via facilitated diffusion (ASCBt)
   ascb-L [extracellular space] <=> ascb-L [cytosol]

161. L-ascorbate transport via proton symport (ASCBt4)
   ascb-L [extracellular space] + Sodium [extracellular space] <=> ascb-L [cytosol] + Sodium [cytosol]
   Genes: (SLC23A2) or (SLC23A1) or (SLC23A2) or (SLC23A1)

162. B-alanine secretion via secretory vesicle (ATP driven) (BALAVECSEC)
   3 ala-B [cytosol] + ATP C10H12N5O13P3 [cytosol] + H2O [cytosol] => ADP C10H12N5O10P2 [cytosol] + 3 ala-B [extracellular space] + H+ [cytosol] + Phosphate [cytosol]
   Genes: SLC32A1

163. (R)-3-Hydroxybutanoate transport via H+ symport (BHBt)
   (R)-3-Hydroxybutanoate [cytosol] + H+ [cytosol] => (R)-3-Hydroxybutanoate [extracellular space] + H+ [extracellular space]

164. CAMP transport (ATP-dependent) (CAMPt)
   ATP C10H12N5O13P3 [cytosol] + CAMP C10H11N5O6P [cytosol] + H2O [cytosol] => ADP C10H12N5O10P2 [cytosol] + CAMP C10H11N5O6P [extracellular space] + H+ [cytosol] + Phosphate [cytosol]
   Genes: (ABCC4) or (ABCC5) or (ABCC5)

165. CGLYt3(2)
   Cys Gly C5H10N2O3S [extracellular space] + 2 H+ [extracellular space] => Cys Gly C5H10N2O3S [cytosol] + 2 H+ [cytosol]
   Genes: SLC15A2

166. CGMP transport (ATP-dependent) (CGMPt)
   3',5'-Cyclic GMP [cytosol] + ATP C10H12N5O13P3 [cytosol] + H2O [cytosol] => 3',5'-Cyclic GMP [extracellular space] + ADP C10H12N5O10P2 [cytosol] + H+ [cytosol] + Phosphate [cytosol]
   Genes: (ABCC4) or (ABCC5) or (ABCC5)

167. Choline, sodium cotransport (CHOLt4)
   Choline C5H14NO [extracellular space] + Sodium [extracellular space] <=> Choline C5H14NO [cytosol] + Sodium [cytosol]
   Genes: SLC5A7

168. Choline uniport (CHOLtu)
   Choline C5H14NO [extracellular space] <=> Choline C5H14NO [cytosol]
   Genes: (SLC22A2) or (SLC22A5) or (SLC22A2)

169. Cholesterol efflux (ATP depedent) (CHSTEROLt)
   ATP C10H12N5O13P3 [cytosol] + Chsterol c [cytosol] + H2O [cytosol] => ADP C10H12N5O10P2 [cytosol] + Chsterol c [extracellular space] + H+ [cytosol] + Phosphate [cytosol]
   Genes: ABCA1

170. Citrate transport via sodium symport (CITt4_2)
   Citrate [extracellular space] + 2 Sodium [extracellular space] <=> Citrate [cytosol] + 2 Sodium [cytosol]
   Genes: SLC13A2

171. Citrate transport via sodium symport (CITt4_4)
   Citrate [extracellular space] + 4 Sodium [extracellular space] <=> Citrate [cytosol] + 4 Sodium [cytosol]
   Genes: SLC13A5

172. CO2 transporter via diffusion (CO2t)
   CO2 [cytosol] => CO2 [extracellular space]

173. CO transporter via diffusion (COt)
   Carbon monoxide [cytosol] => Carbon monoxide [extracellular space]

174. CREATt4(2)r
   Creatine cytosol [cytosol] + 2 Sodium [cytosol] => Creatine cytosol [extracellular space] + 2 Sodium [extracellular space]
   Genes: (SLC6A8) or (SLC6A10P)

175. Crmp hs transport (CRMPte)
   Ceramide 1-phosphate [cytosol] => Ceramide 1-phosphate [extracellular space]

176. Deoxyadenosine transport via diffusion (DADNt4)
   dad-2 [cytosol] => dad-2 [extracellular space]

177. Deoxycytidine transport via diffusion (DCYTt)
   Deoxycytidine [cytosol] => Deoxycytidine [extracellular space]

178. Bile acid intracellular transport (DGCHOLte)
   Chenodeoxyglycocholate [cytosol] => Chenodeoxyglycocholate [extracellular space]

179. Deoyguanosine transport via diffusion (DGSNt)
   Deoxyguanosine [cytosol] => Deoxyguanosine [extracellular space]

180. Deoxyinosine transport via diffusion (DINt)
   Deoxyinosine [extracellular space] <=> Deoxyinosine [cytosol]

181. Dopamine 3-0-sulfate transport (diffusion) (DOPASFt)
   Dopamine 3-O-sulfate [cytosol] => Dopamine 3-O-sulfate [extracellular space]

182. Deoxyribose transport via diffusion (DRIBt)
   Deoxyribose C5H10O4 [cytosol] => Deoxyribose C5H10O4 [extracellular space]

183. Deoxyuridine transport via diffusion (DURIt)
   Deoxyuridine [cytosol] => Deoxyuridine [extracellular space]

184. D-3-amino-isobutyrate transport (D_3AIBt)
   3aib-D [cytosol] => 3aib-D [extracellular space]

185. D lactate transport via proton symport (D_LACt2)
   H+ [cytosol] + lac-D [cytosol] => H+ [extracellular space] + lac-D [extracellular space]
   Genes: (SLC16A3) or (SLC16A1) or (SLC16A8) or (SLC16A7)

186. Fatty acid transport via diffusion (ELAIDt)
   Elaidic acid [cytosol] => Elaidic acid [extracellular space]

187. D-fructose transport in via uniport (FRUt1r)
   D-Fructose [extracellular space] <=> D-Fructose [cytosol]
   Genes: (SLC2A8) or (SLC2A2) or (SLC2A7) or (SLC2A5) or (SLC2A11)

188. D-fructose transport  via sodium cotransport (FRUt4)
   D-Fructose [extracellular space] + Sodium [extracellular space] <=> D-Fructose [cytosol] + Sodium [cytosol]
   Genes: SLC5A9

189. Galactose transport (uniport) (GALt1r)
   D-Galactose [extracellular space] <=> D-Galactose [cytosol]
   Genes: (SLC2A8) or (SLC2A1) or (SLC2A3) or (SLC2A2) or (SLC2A10)

190. D-galactose transport  via proton symport (GALt2_2)
   D-Galactose [extracellular space] + 2 H+ [extracellular space] <=> D-Galactose [cytosol] + 2 H+ [cytosol]
   Genes: SLC5A1

191. Galactose transport via sodium symport (GALt4)
   D-Galactose [extracellular space] + Sodium [extracellular space] <=> D-Galactose [cytosol] + Sodium [cytosol]
   Genes: SLC5A9

192. Galactose transport via sodium symport (GALt4_2)
   D-Galactose [extracellular space] + 2 Sodium [extracellular space] <=> D-Galactose [cytosol] + 2 Sodium [cytosol]
   Genes: SLC5A1

193. Bile acid intracellular transport (GDCHOLAte)
   Glycochenodeoxycholate [cytosol] => Glycochenodeoxycholate [extracellular space]

194. Glucose transport via membrane vesicle (GLCMter)
   glc-D [endoplasmic reticulum] => glc-D [extracellular space]

195. GLCt1r
   glc-D [extracellular space] <=> glc-D [cytosol]
   Genes: (SLC2A11) or (SLC2A4) or (SLC2A9) or (SLC2A12) or (SLC2A1) or (SLC2A6) or (SLC2A8) or (SLC2A2) or (SLC2A7) or (SLC2A9) or (SLC2A14) or (SLC2A3) or (SLC2A10)

196. D-glucose transport in via proton symport (GLCt2_2)
   glc-D [extracellular space] + 2 H+ [extracellular space] <=> glc-D [cytosol] + 2 H+ [cytosol]
   Genes: SLC5A1

197. GLCt2r
   glc-D [extracellular space] + H+ [extracellular space] <=> glc-D [cytosol] + H+ [cytosol]
   Genes: SLC5A2

198. Glucose transport via sodium symport (GLCt4)
   glc-D [extracellular space] + Sodium [extracellular space] <=> glc-D [cytosol] + Sodium [cytosol]
   Genes: (SLC5A3) or (SLC5A2) or (SLC5A10) or (SLC5A12) or (SLC5A9)

199. Glucose transport via sodium symport (GLCt4_2)
   glc-D [extracellular space] + 2 Sodium [extracellular space] <=> glc-D [cytosol] + 2 Sodium [cytosol]
   Genes: SLC5A1

200. GLYBt4(2)r
   Glycine betaine [cytosol] + 2 Sodium [cytosol] => Glycine betaine [extracellular space] + 2 Sodium [extracellular space]
   Genes: SLC6A12

201. L-glycerate export (GLYC_St)
   (S)-Glycerate [cytosol] => (S)-Glycerate [extracellular space]

202. Glycerol transport via channel (GLYCt)
   Glycerol [cytosol] => Glycerol [extracellular space]

203. Guanine transport (GUAt)
   Guanine [cytosol] => Guanine [extracellular space]
   Genes: SLC29A2

204. Hydrogen peroxide transport via diffusion (H2O2t)
   Hydrogen peroxide [extracellular space] <=> Hydrogen peroxide [cytosol]

205. H2O transport via diffusion (H2Ot)
   H2O [extracellular space] <=> H2O [cytosol]
   Genes: SLC5A1

206. HDCEAtr
   Hexadecenoate (n-C16:1) [cytosol] => Hexadecenoate (n-C16:1) [extracellular space]

207. L-histidine transport in via sodium symport (HISt4)
   his-L [extracellular space] + Sodium [extracellular space] => his-L [cytosol] + Sodium [cytosol]
   Genes: (SLC6A14) or (SLC38A2)

208. Histidine transport (Na, H coupled) (HIStN1)
   H+ [cytosol] + his-L [extracellular space] + 2 Sodium [extracellular space] <=> H+ [extracellular space] + his-L [cytosol] + 2 Sodium [cytosol]
   Genes: SLC38A3

209. L-histidine transport via diffusion (extracellular to cytosol) (HIStiDF)
   his-L [extracellular space] => his-L [cytosol]
   Genes: SLC38A4

210. Hydroxyphenylacetate transport via diffusion (HPACtr)
   4-Hydroxyphenylacetate [cytosol] => 4-Hydroxyphenylacetate [extracellular space]

211. Hypoxanthine transport (HYXNt)
   Hypoxanthine [cytosol] => Hypoxanthine [extracellular space]
   Genes: SLC29A2

212. L-isoleucine transport in via sodium symport (ILEt4)
   ile-L [extracellular space] + Sodium [extracellular space] => ile-L [cytosol] + Sodium [cytosol]
   Genes: SLC6A14

213. L-isoleucine transport via diffusion (extracellular to cytosol) (ILEtec)
   ile-L [extracellular space] <=> ile-L [cytosol]
   Genes: (SLC43A1) or (SLC43A2)

214. INSTt2r
   H+ [extracellular space] + Myo-Inositol [extracellular space] <=> H+ [cytosol] + Myo-Inositol [cytosol]
   Genes: SLC2A13

215. Inositol transport via sodium symport (INSTt4)
   Myo-Inositol [extracellular space] + Sodium [extracellular space] <=> Myo-Inositol [cytosol] + Sodium [cytosol]
   Genes: SLC5A3

216. Inositol transport via sodium symport (INSTt4_2)
   Myo-Inositol [extracellular space] + 2 Sodium [extracellular space] <=> Myo-Inositol [cytosol] + 2 Sodium [cytosol]
   Genes: SLC5A11

217. Inosine transport (diffusion) (INSt)
   Inosine [extracellular space] <=> Inosine [cytosol]
   Genes: (SLC29A2) or (SLC29A1)

218. Inosine transport in via sodium symport (INSt4)
   Inosine [extracellular space] + Sodium [extracellular space] => Inosine [cytosol] + Sodium [cytosol]
   Genes: (SLC28A2) or (SLC28A3)

219. Inosine transport in via sodium (1:2) symport (INSt5)
   Inosine [extracellular space] + 2 Sodium [extracellular space] => Inosine [cytosol] + 2 Sodium [cytosol]
   Genes: SLC28A3

220. Fatty acid transport via diffusion (LNELDCt)
   Linoelaidic acid (all trans C18:2) [cytosol] => Linoelaidic acid (all trans C18:2) [extracellular space]

221. L lactate reversible transport via proton symport (L_LACt2r)
   H+ [extracellular space] + lac-L [extracellular space] <=> H+ [cytosol] + lac-L [cytosol]
   Genes: (SLC16A3) or (SLC16A1) or (SLC16A8) or (SLC16A7)

222. L-lactate reversible transport via sodium symport (L_LACt4r)
   lac-L [extracellular space] + Sodium [extracellular space] <=> lac-L [cytosol] + Sodium [cytosol]

223. Mannose transport (uniport) (MANt1r)
   D-Mannose [extracellular space] <=> D-Mannose [cytosol]
   Genes: (SLC2A1) or (SLC2A3) or (SLC2A2)

224. D-mannose transport via sodium cotransport (MANt4)
   D-Mannose [extracellular space] + Sodium [extracellular space] <=> D-Mannose [cytosol] + Sodium [cytosol]
   Genes: SLC5A9

225. Methanol diffusion (MEOHt2)
   Methanol [cytosol] => Methanol [extracellular space]

226. Metanephrine secretion via secretory vesicle (ATP driven) (MEPIVESSte)
   2 ATP C10H12N5O13P3 [cytosol] + 2 H2O [cytosol] + 3 Metanephrine [cytosol] => 2 ADP C10H12N5O10P2 [cytosol] + 2 H+ [cytosol] + 3 Metanephrine [extracellular space] + 2 Phosphate [cytosol]

227. 3-mercaptolactate-cysteine disulfide transport, extracellular (MERCPLACCYSt)
   3-mercaptolactate-cysteine disulfide [cytosol] => 3-mercaptolactate-cysteine disulfide [extracellular space]

228. L-methionine transport in via sodium symport (METt4)
   met-L [extracellular space] + Sodium [extracellular space] => met-L [cytosol] + Sodium [cytosol]
   Genes: (SLC38A1) or (SLC6A14) or (SLC38A2) or (SLC22A5)

229. L-methionine transport via diffusion (extracellular to cytosol) (METtec)
   met-L [extracellular space] <=> met-L [cytosol]
   Genes: (SLC43A1) or (SLC43A2)

230. Methylglyoxal transport (cytosol to extracellular) (MTHGXLt)
   Methylglyoxal [cytosol] => Methylglyoxal [extracellular space]

231. Sodium transport (uniport) (NAt)
   Sodium [extracellular space] <=> Sodium [cytosol]
   Genes: (SLC5A3) or (SLC5A1) or (SLC5A5)

232. Sodium proton antiporter  HNA is 11 (NAt3_1)
   H+ [extracellular space] + Sodium [cytosol] <=> H+ [cytosol] + Sodium [extracellular space]
   Genes: (SLC9A4) or (SLC9A2) or (SLC9A1) or (SLC9A3) or (SLC9A5)

233. Sodium/ammonium proton antiporter (NAt5)
   Sodium [cytosol] + Ammonium [extracellular space] <=> Sodium [extracellular space] + Ammonium [cytosol]
   Genes: (SLC9A2) or (SLC9A1) or (SLC9A3)

234. Nicotinamide acid uptake (NCAMUP)
   Nicotinamide [extracellular space] => Nicotinamide [cytosol]

235. Ammonia transport via proton antiport (NH4t3r)
   H+ [extracellular space] + Ammonium [cytosol] <=> H+ [cytosol] + Ammonium [extracellular space]
   Genes: (RHAG) or (RHBG)

236. NO transport (diffusion) (NOt)
   Nitric oxide [cytosol] => Nitric oxide [extracellular space]

237. Norepinephrine sulfate transport (diffusion) (NRPPHRSFt)
   Sulfate derivative of norepinephrine [cytosol] => Sulfate derivative of norepinephrine [extracellular space]

238. Superoxide anion transport via diffusion (extracellular) (O2St)
   Superoxide anion [cytosol] => Superoxide anion [extracellular space]

239. O2 transport  diffusion (O2t)
   O2 [extracellular space] <=> O2 [cytosol]

240. Phosphatidylcholine transporter (PCt)
   ATP C10H12N5O13P3 [cytosol] + H2O [cytosol] + Phosphatidylcholine (homo sapiens) [cytosol] => ADP C10H12N5O10P2 [cytosol] + H+ [cytosol] + Phosphatidylcholine (homo sapiens) [extracellular space] + Phosphate [cytosol]
   Genes: (ABCB4) or (ABCB4) or (ABCB4)

241. PHEACGLN extracellular transport via diffusion (PHEACGLNt)
   Alpha-N-Phenylacetyl-L-glutamine [cytosol] => Alpha-N-Phenylacetyl-L-glutamine [extracellular space]

242. L-phenylalanine transport in via sodium symport (PHEt4)
   Sodium [extracellular space] + phe-L [extracellular space] => Sodium [cytosol] + phe-L [cytosol]
   Genes: (SLC7A2) or (SLC38A1) or (SLC6A14) or (SLC38A2) or (SLC7A3) or (SLC38A4) or (SLC7A1)

243. L-phenylalanine transport via diffusion (extracellular to cytosol) (PHEtec)
   phe-L [extracellular space] <=> phe-L [cytosol]
   Genes: (SLC16A10) or (SLC43A2)

244. Phosphate transport in/out via three Na+ symporter (PIt7)
   3 Sodium [extracellular space] + Phosphate [extracellular space] <=> 3 Sodium [cytosol] + Phosphate [cytosol]
   Genes: (SLC34A1) or (SLC34A2)

245. PIt7ir
   3 Sodium [extracellular space] + Phosphate [extracellular space] => 3 Sodium [cytosol] + Phosphate [cytosol]
   Genes: (SLC17A4) or (SLC17A3) or (SLC17A2) or (SLC17A1)

246. Phosphate transport in/out via Na+ symporter (PIt8)
   1.5 Sodium [extracellular space] + Phosphate [extracellular space] <=> 1.5 Sodium [cytosol] + Phosphate [cytosol]
   Genes: (SLC20A1) or (SLC20A2)

247. Phosphate transport in/out via two Na+ symporter (PIt9)
   2 Sodium [extracellular space] + Phosphate [extracellular space] <=> 2 Sodium [cytosol] + Phosphate [cytosol]
   Genes: SLC34A3

248. Pantothenate sodium symporter  II (PNTOt5)
   ATP C10H12N5O13P3 [cytosol] + H2O [cytosol] + 2 Sodium [extracellular space] + (R)-Pantothenate [extracellular space] => ADP C10H12N5O10P2 [cytosol] + H+ [cytosol] + 2 Sodium [cytosol] + Phosphate [cytosol] + (R)-Pantothenate [cytosol]
   Genes: SLC5A6

249. L proline reversible transport via proton symport (PROt2r)
   H+ [extracellular space] + pro-L [extracellular space] <=> H+ [cytosol] + pro-L [cytosol]
   Genes: SLC36A1

250. PROt4(2)r
   2 Sodium [extracellular space] + pro-L [extracellular space] <=> 2 Sodium [cytosol] + pro-L [cytosol]
   Genes: SLC6A7

251. Na+/Proline-L symporter (PROt4)
   Sodium [extracellular space] + pro-L [extracellular space] => Sodium [cytosol] + pro-L [cytosol]
   Genes: (SLC38A4) or (SLC38A1) or (SLC38A2)

252. Pyridoxamine transport via diffusion (PYDAMtr)
   Pyridoxamine [cytosol] => Pyridoxamine [extracellular space]

253. Pyridoxine transport via diffusion (PYDXNtr)
   Pyridoxine [cytosol] => Pyridoxine [extracellular space]

254. Pyridoxal transport via diffusion (PYDXtr)
   Pyridoxal [extracellular space] => Pyridoxal [cytosol]

255. PYRt2r
   H+ [cytosol] + Pyruvate [cytosol] => H+ [extracellular space] + Pyruvate [extracellular space]
   Genes: (SLC16A1) or (SLC16A3) or (SLC16A7)

256. Fatty acid retinol efflux (RETFAt)
   Fatty acid retinol [cytosol] => Fatty acid retinol [extracellular space]

257. Retinol transport via faciliated diffusion (RETt)
   All-trans-Retinol [extracellular space] => All-trans-Retinol [cytosol]

258. Sphingosylphosphorylcholine transport (diffusion) (SPC_HSt)
   Sphingosylphosphorylcholine (homo sapiens) [cytosol] => Sphingosylphosphorylcholine (homo sapiens) [extracellular space]

259. Sph1p transport (SPH1Pte)
   Sphinganine 1 phosphate C18H39NO5P [cytosol] => Sphinganine 1 phosphate C18H39NO5P [extracellular space]

260. Sphingosine-1-phosphate transport (SPHS1Pte)
   Sphingosine 1-phosphate [cytosol] => Sphingosine 1-phosphate [extracellular space]

261. Succinate transport via sodium symport (SUCCt4_2)
   2 Sodium [extracellular space] + Succinate [extracellular space] <=> 2 Sodium [cytosol] + Succinate [cytosol]
   Genes: SLC13A2

262. Succinate transport via sodium symport (SUCCt4_3)
   3 Sodium [extracellular space] + Succinate [extracellular space] <=> 3 Sodium [cytosol] + Succinate [cytosol]
   Genes: (SLC13A3) or (SLC13A3)

263. TAURt4(2)r
   2 Sodium [cytosol] + Taurine C2H7NO3S [cytosol] => 2 Sodium [extracellular space] + Taurine C2H7NO3S [extracellular space]
   Genes: SLC6A6

264. Bile acid intracellular transport (TDCHOLAte)
   Taurochenodeoxycholate [cytosol] => Taurochenodeoxycholate [extracellular space]

265. Thiamine transport in via proton  antiport (THMt3)
   H+ [cytosol] + Thiamin [extracellular space] => H+ [extracellular space] + Thiamin [cytosol]
   Genes: (SLC19A3) or (SLC19A2)

266. Thymine reversible transport via facilated diffusion (THYMt)
   Thymine C5H6N2O2 [cytosol] => Thymine C5H6N2O2 [extracellular space]
   Genes: SLC29A2

267. L-tryptophan transport (TRPt)
   trp-L [extracellular space] <=> trp-L [cytosol]
   Genes: SLC16A10

268. L-tryptophan transport in via sodium symport (TRPt4)
   Sodium [extracellular space] + trp-L [extracellular space] => Sodium [cytosol] + trp-L [cytosol]
   Genes: SLC6A14

269. Tyramine O-sulfate transport (diffusion) (TYMSFt)
   Tyramine O-sulfate [cytosol] => Tyramine O-sulfate [extracellular space]

270. L-tyrosine transport (TYRt)
   tyr-L [extracellular space] <=> tyr-L [cytosol]
   Genes: SLC16A10

271. L-tyrosine transport in via sodium symport (TYRt4)
   Sodium [extracellular space] + tyr-L [extracellular space] => Sodium [cytosol] + tyr-L [cytosol]
   Genes: SLC6A14

272. Urate export from cytosol (URATEt)
   Urate C5H4N4O3 [cytosol] => Urate C5H4N4O3 [extracellular space]

273. Uracil transport via facilated diffusion (URAt)
   Uracil [cytosol] => Uracil [extracellular space]
   Genes: SLC29A2

274. Urea transport via facilitate diffusion (UREAt)
   Urea CH4N2O [extracellular space] <=> Urea CH4N2O [cytosol]
   Genes: (SLC5A1) or (SLC14A1) or (SLC5A5) or (SLC14A2)

275. Urea, water cotransport (UREAt5)
   H2O [extracellular space] + Urea CH4N2O [extracellular space] <=> H2O [cytosol] + Urea CH4N2O [cytosol]
   Genes: SLC5A1

276. Fatty acid transport via diffusion (VACCt)
   Vaccenic acid [cytosol] => Vaccenic acid [extracellular space]

277. L-valine transport in via sodium symport (VALt4)
   Sodium [extracellular space] + val-L [extracellular space] => Sodium [cytosol] + val-L [cytosol]
   Genes: SLC6A14

278. L-valine transport via diffusion (extracellular to cytosol) (VALtec)
   val-L [extracellular space] <=> val-L [cytosol]
   Genes: (SLC43A1) or (SLC43A2)

279. Xenobiotic transport (WHHDCAte)
   Omega hydroxy hexadecanoate (n-C16:0) [cytosol] => Omega hydroxy hexadecanoate (n-C16:0) [extracellular space]

280. Cholesterol ester transporter (XOLESTte)
   Cholesterol ester [cytosol] => Cholesterol ester [extracellular space]

281. 24 trihydroxy cholesterol transport (XOLTRI24te)
   7-alpha,24(S)-Dihydroxycholesterol [cytosol] => 7-alpha,24(S)-Dihydroxycholesterol [extracellular space]

282. 25 trihydroxy cholesterol transport (XOLTRI25te)
   7-alpha,25-Dihydroxycholesterol [cytosol] => 7-alpha,25-Dihydroxycholesterol [extracellular space]

283. 27 trihydroxy cholesterol transport (XOLTRI27te)
   7-alpha,27-Dihydroxycholesterol [cytosol] => 7-alpha,27-Dihydroxycholesterol [extracellular space]

284. Xylitol transport via passive diffusion (XYLTt)
   Xylitol C5H12O5 [cytosol] => Xylitol C5H12O5 [extracellular space]

285. 25-hydroxyvitamin D2 transport from cytoplasm (25HVITD2t)
   25-Hydroxyvitamin D2 [cytosol] => 25-Hydroxyvitamin D2 [extracellular space]

286. 25-hydroxyvitamin D2 transport in cytoplasm (25HVITD2tin)
   25-Hydroxyvitamin D2 [extracellular space] => 25-Hydroxyvitamin D2 [cytosol]

287. 25-hydroxyvitamin D3 transport from cytoplasm (25HVITD3t)
   25-Hydroxyvitamin D3 [cytosol] => 25-Hydroxyvitamin D3 [extracellular space]

288. 25-hydroxyvitamin D3 transport in cytoplasm (25HVITD3tin)
   25-Hydroxyvitamin D3 [extracellular space] => 25-Hydroxyvitamin D3 [cytosol]

289. 4 aminobutyrate reversible transport in via proton symport (ABUTt2r)
   4-Aminobutanoate [extracellular space] + H+ [extracellular space] <=> 4-Aminobutanoate [cytosol] + H+ [cytosol]
   Genes: SLC36A1

290. ABUTt4(2)r
   4-Aminobutanoate [extracellular space] + 2 Sodium [extracellular space] <=> 4-Aminobutanoate [cytosol] + 2 Sodium [cytosol]
   Genes: (SLC6A1) or (SLC6A11) or (SLC6A13) or (SLC6A12)

291. GABA secretion via secretory vesicle (ATP driven) (GABAVESSEC)
   3 4-Aminobutanoate [cytosol] + ATP C10H12N5O13P3 [cytosol] + H2O [cytosol] => 3 4-Aminobutanoate [extracellular space] + ADP C10H12N5O10P2 [cytosol] + H+ [cytosol] + Phosphate [cytosol]
   Genes: SLC32A1

292. Adenosine facilated transport in cytosol (ADNt)
   Adenosine [cytosol] => Adenosine [extracellular space]
   Genes: (SLC29A2) or (SLC29A1)

293. Adenosine transport (Na/Adn cotransport) (ADNt4)
   Adenosine [extracellular space] + Sodium [extracellular space] => Adenosine [cytosol] + Sodium [cytosol]
   Genes: (SLC28A1) or (SLC28A1) or (SLC28A3) or (SLC28A2)

294. Adenosine transport (1:2 Na/Adn cotransport) (ADNt5)
   Adenosine [extracellular space] + 2 Sodium [extracellular space] => Adenosine [cytosol] + 2 Sodium [cytosol]
   Genes: SLC28A3

295. Fatty acid transport via diffusion (ADRNt)
   Adrenic acid [extracellular space] <=> Adrenic acid [cytosol]

296. Fatty acid electroneutral transport (FATP6t)
   Adrenic acid [cytosol] + Sodium [cytosol] <=> Adrenic acid [extracellular space] + Sodium [extracellular space]
   Genes: (SLC27A5) or (SLC27A2)

297. Fatty acid transport via diffusion (ARACHDt2)
   Arachidonic acid [extracellular space] <=> Arachidonic acid [cytosol]

298. Fatty acid electroneutral transport (FATP5t)
   Arachidonic acid [cytosol] + Sodium [cytosol] <=> Arachidonic acid [extracellular space] + Sodium [extracellular space]
   Genes: SLC27A5

299. Fatty acid transport via diffusion (ARACHt)
   Arachidic acid [extracellular space] <=> Arachidic acid [cytosol]

300. Fatty acid electroneutral transport (FATP4t)
   Arachidic acid [cytosol] + Sodium [cytosol] <=> Arachidic acid [extracellular space] + Sodium [extracellular space]
   Genes: SLC27A5

301. BTNt2
   Biotin [cytosol] + H+ [cytosol] => Biotin [extracellular space] + H+ [extracellular space]
   Genes: SLC16A1

302. Biotin transport via sodium symport (BTNt3i)
   ATP C10H12N5O13P3 [cytosol] + Biotin [extracellular space] + H2O [cytosol] + 2 Sodium [extracellular space] => ADP C10H12N5O10P2 [cytosol] + Biotin [cytosol] + H+ [cytosol] + 2 Sodium [cytosol] + Phosphate [cytosol]
   Genes: SLC5A6

303. Biotin uptake (antiport) (BTNt4i)
   Biotin [extracellular space] + H+ [cytosol] => Biotin [cytosol] + H+ [extracellular space]
   Genes: SLC19A3

304. L carnitine reversible transport (CRNt)
   L-Carnitine [extracellular space] <=> L-Carnitine [cytosol]
   Genes: SLC22A5

305. L-carnitine outward transport (H+ antiport) (CRNtHa)
   L-Carnitine [cytosol] + H+ [extracellular space] => L-Carnitine [extracellular space] + H+ [cytosol]
   Genes: SLC22A4

306. CRNtuIR
   L-Carnitine [extracellular space] => L-Carnitine [cytosol]
   Genes: SLC22A4

307. L-carnitine inward transport by Na+ symport (CRNtuNa)
   L-Carnitine [extracellular space] + Sodium [extracellular space] => L-Carnitine [cytosol] + Sodium [cytosol]
   Genes: SLC22A5

308. Fatty acid transport via diffusion (CRVNCtr)
   Cervonic acid, C22:6 n-3 [extracellular space] <=> Cervonic acid, C22:6 n-3 [cytosol]

309. Fatty acid electroneutral transport (FATP7t)
   Cervonic acid, C22:6 n-3 [cytosol] + Sodium [cytosol] <=> Cervonic acid, C22:6 n-3 [extracellular space] + Sodium [extracellular space]
   Genes: (SLC27A5) or (SLC27A2)

310. Cytidine facilated transport in cytosol (CYTDt)
   Cytidine [cytosol] => Cytidine [extracellular space]
   Genes: (SLC29A2) or (SLC29A1)

311. Cytidine transport in via sodium symport (CYTDt4)
   Cytidine [extracellular space] + Sodium [extracellular space] => Cytidine [cytosol] + Sodium [cytosol]
   Genes: (SLC28A1) or (SLC28A1) or (SLC28A3)

312. Cytidine transport (1:2 Na/cytd cotransport) (CYTDt5)
   Cytidine [extracellular space] + 2 Sodium [extracellular space] => Cytidine [cytosol] + 2 Sodium [cytosol]
   Genes: SLC28A3

313. Dopamine secretion via secretory vesicle (ATP driven) (DOPAVESSEC)
   2 ATP C10H12N5O13P3 [cytosol] + 3 Dopamine [cytosol] + 2 H2O [cytosol] => 2 ADP C10H12N5O10P2 [cytosol] + 3 Dopamine [extracellular space] + 2 H+ [cytosol] + 2 Phosphate [cytosol]
   Genes: (SLC18A1) or (SLC18A2)

314. DOPAt4(2)r
   Dopamine [extracellular space] + 2 Sodium [extracellular space] <=> Dopamine [cytosol] + 2 Sodium [cytosol]
   Genes: (SLC6A2) or (SLC6A3)

315. Dopamine uniport (DOPAtu)
   Dopamine [extracellular space] <=> Dopamine [cytosol]
   Genes: (SLC22A3) or (SLC22A2) or (SLC22A2)

316. Fatty acid electroneutral transport (FATP1t)
   Hexadecanoate (n-C16:0) [cytosol] + Sodium [cytosol] <=> Hexadecanoate (n-C16:0) [extracellular space] + Sodium [extracellular space]
   Genes: (SLC27A1) or (SLC27A4) or (SLC27A1) or (SLC27A3)

317. HDCAtr
   Hexadecanoate (n-C16:0) [extracellular space] <=> Hexadecanoate (n-C16:0) [cytosol]

318. Fatty acid electroneutral transport (FATP2t)
   Sodium [cytosol] + Octadecenoate (n-C18:1) [cytosol] <=> Sodium [extracellular space] + Octadecenoate (n-C18:1) [extracellular space]
   Genes: (SLC27A1) or (SLC27A1)

319. OCDCEAtr
   Octadecenoate (n-C18:1) [extracellular space] <=> Octadecenoate (n-C18:1) [cytosol]

320. Fatty acid electroneutral transport (FATP3t)
   Sodium [cytosol] + Octadecanoate (n-C18:0) [cytosol] <=> Sodium [extracellular space] + Octadecanoate (n-C18:0) [extracellular space]
   Genes: (SLC27A1) or (SLC27A1)

321. OCDCAtr
   Octadecanoate (n-C18:0) [extracellular space] <=> Octadecanoate (n-C18:0) [cytosol]

322. Fatty acid electroneutral transport (FATP8t)
   Lignoceric acid [cytosol] + Sodium [cytosol] <=> Lignoceric acid [extracellular space] + Sodium [extracellular space]
   Genes: (SLC27A5) or (SLC27A2)

323. Fatty acid transport via diffusion (LGNCt)
   Lignoceric acid [extracellular space] <=> Lignoceric acid [cytosol]

324. Fatty acid electroneutral transport (FATP9t)
   Sodium [cytosol] + Nervonic acid [cytosol] <=> Sodium [extracellular space] + Nervonic acid [extracellular space]
   Genes: (SLC27A5) or (SLC27A2)

325. Fatty acid transport via diffusion (NRVNCt)
   Nervonic acid [extracellular space] <=> Nervonic acid [cytosol]

326. Guanosine facilated transport in cytosol (GSNt)
   Guanosine [cytosol] => Guanosine [extracellular space]
   Genes: (SLC29A2) or (SLC29A1)

327. Guanosine transport in via sodium symport (GSNt4)
   Guanosine [extracellular space] + Sodium [extracellular space] => Guanosine [cytosol] + Sodium [cytosol]
   Genes: (SLC28A2) or (SLC28A3)

328. Guanosine transport in via sodium (1:2) symport (GSNt5)
   Guanosine [extracellular space] + 2 Sodium [extracellular space] => Guanosine [cytosol] + 2 Sodium [cytosol]
   Genes: SLC28A3

329. Histamine secretion via secretory vesicle (ATP driven) (HISTAVESSEC)
   2 ATP C10H12N5O13P3 [cytosol] + 2 H2O [cytosol] + 3 Histamine extracellular [cytosol] => 2 ADP C10H12N5O10P2 [cytosol] + 2 H+ [cytosol] + 3 Histamine extracellular [extracellular space] + 2 Phosphate [cytosol]
   Genes: (SLC18A1) or (SLC18A2)

330. Histamine uniport (HISTAtu)
   Histamine extracellular [extracellular space] <=> Histamine extracellular [cytosol]
   Genes: (SLC22A3) or (SLC22A2) or (SLC22A2)

331. L-leucine transport in via sodium symport (LEUt4)
   leu-L [extracellular space] + Sodium [extracellular space] => leu-L [cytosol] + Sodium [cytosol]
   Genes: (SLC7A2) or (SLC38A1) or (SLC6A14) or (SLC38A4) or (SLC7A3) or (SLC3A2) or (SLC7A1)

332. L-leucine transport via diffusion (LEUtec)
   leu-L [extracellular space] <=> leu-L [cytosol]
   Genes: (SLC43A1) or (SLC43A2)

333. Methionine/Leucine exchange (Met in) (METLEUex)
   leu-L [cytosol] + met-L [extracellular space] => leu-L [extracellular space] + met-L [cytosol]
   Genes: SLC3A2 and SLC7A5

334. Noradrenaline secretion via secretory vesicle (ATP driven) (NRPPHRVESSEC)
   2 ATP C10H12N5O13P3 [cytosol] + 2 H2O [cytosol] + 3 Norepinephrine [cytosol] => 2 ADP C10H12N5O10P2 [cytosol] + 2 H+ [cytosol] + 3 Norepinephrine [extracellular space] + 2 Phosphate [cytosol]
   Genes: (SLC18A1) or (SLC18A2)

335. NRPPHRt4(2)r
   2 Sodium [extracellular space] + Norepinephrine [extracellular space] <=> 2 Sodium [cytosol] + Norepinephrine [cytosol]
   Genes: (SLC6A2) or (SLC6A3)

336. Norepinephrine uniport (NRPPHRtu)
   Norepinephrine [extracellular space] <=> Norepinephrine [cytosol]
   Genes: (SLC22A3) or (SLC22A2) or (SLC22A2)

337. D-ribose transport via diffusion (RIBt)
   rib-D [cytosol] => rib-D [extracellular space]

338. Ribose transport in via proton symporter (RIBt2)
   H+ [extracellular space] + rib-D [extracellular space] => H+ [cytosol] + rib-D [cytosol]

339. Uridine facilated transport in cytosol (URIt)
   Uridine [cytosol] => Uridine [extracellular space]
   Genes: (SLC29A2) or (SLC29A1)

340. Uridine transport in via sodium symport (URIt4)
   Sodium [extracellular space] + Uridine [extracellular space] => Sodium [cytosol] + Uridine [cytosol]
   Genes: (SLC28A1) or (SLC28A1) or (SLC28A3) or (SLC28A2)

341. Uridine transport in via sodium symport (1:2) (URIt5)
   2 Sodium [extracellular space] + Uridine [extracellular space] => 2 Sodium [cytosol] + Uridine [cytosol]
   Genes: SLC28A3

342. Vitamin D3 release (VITD3t)
   Calciol; (+)-Vitamin D3 [cytosol] => Calciol; (+)-Vitamin D3 [extracellular space]

343. Vitamin D3 uptake (VITD3t2)
   Calciol; (+)-Vitamin D3 [extracellular space] => Calciol; (+)-Vitamin D3 [cytosol]